One subsystem of SRR9275158.asm1 (Gibbons-Lab/2021_microbiome_course_data), a genome-scale metabolic model of an organism or community that the file does not name: 7 reactions and 7 genes.
The model file names no subsystems; reactions are grouped by the subsystem or pathway that their identifiers have in BiGG, VMH, KEGG or MetaCyc, so a group may be only a fragment of its pathway.

1. Beta-glucosidase, EC 3.2.1.21, 3.2.1.74
   Cellobiose + H2O <-> 2 D-Glucose  (cytosol)
   Genes: k141_173_29

2. Maltose 6  phosphate glucosidase, EC 3.2.1.122
   H2O + Maltose 6'-phosphate <-> D-Glucose 6-phosphate + D-Glucose  (cytosol)

3. Beta-glucoside kinase
   ATP + Cellobiose + H2O -> ADP + D-Glucose 6-phosphate + D-Glucose + H+  (cytosol)
   Genes: k141_70_53

4. Alpha glucosidase, EC 3.2.1.20
   H2O + Maltose -> 2 D-Glucose  (cytosol)
   Genes: k141_136_14 or k141_136_21 or k141_70_72

5. PGMT_2
   Beta D Glucose 1 phosphate -> D-Glucose 6-phosphate  (cytosol)
   Genes: k141_108_24

6. 1 4 alpha glucan branching enzyme  glyg4n   bglyg4n
   Glycogen 4 units linear glucan -> Branching glycogen 4 units  (cytosol)
   Genes: k141_135_38

7. Glycogen debranching enzyme  bglyg4n   glyg4n
   Branching glycogen 4 units -> Glycogen 4 units linear glucan  (cytosol)

Subsystem: Starch and sucrose metabolism